Glyoxylate and dicarboxylate metabolism - Escherichia coli O111:H- 11128 (EHEC)
KEGG pathway eoi00630
Organism: Escherichia coli O111:H- 11128 (EHEC) (Prokaryotes > Bacteria > Enterobacteria > Escherichia)
Derived from the reference map by orthology, which does not show that the pathway is active here.
Class: Metabolism > Carbohydrate metabolism

Glyoxylate cycle (module M00012, complete in this genome):
1. Acetyl-CoA + Oxaloacetate <=> Citrate. Citrate + CoA <=> Acetyl-CoA + H2O + Oxaloacetate (R00351, EC 2.3.3.1). Catalysed by citrate synthase: gltA (ECO111_0737).
2. Citrate <=> cis-Aconitate. Citrate <=> cis-Aconitate + H2O (R01325, EC 4.2.1.3). Catalysed by aconitate hydratase: acnA (ECO111_1657), ybhJ (ECO111_0782); aconitate hydratase 2 / 2-methylisocitrate dehydratase: acnB (ECO111_0119).
3. cis-Aconitate <=> Isocitrate. Isocitrate <=> cis-Aconitate + H2O (R01900, EC 4.2.1.3). Catalysed by aconitate hydratase: acnA, ybhJ; aconitate hydratase 2 / 2-methylisocitrate dehydratase: acnB.
4. Isocitrate => Glyoxylate. Isocitrate <=> Succinate + Glyoxylate (R00479, EC 4.1.3.1). Catalysed by isocitrate/methylisocitrate lyase: aceA (ECO111_4827).
5. Acetyl-CoA + Glyoxylate <=> (S)-Malate. (S)-Malate + CoA <=> Acetyl-CoA + H2O + Glyoxylate (R00472, EC 2.3.3.9). Catalysed by malate synthase: glcB (ECO111_3797), aceB (ECO111_4826).
6. (S)-Malate <=> Oxaloacetate. (S)-Malate + NAD+ <=> Oxaloacetate + NADH + H+ (R00342, EC 1.1.1.37). Catalysed by malate dehydrogenase: mdh (ECO111_4056).

Further reactions:
- Acetyl-CoA => Acetoacetyl-CoA. 2 Acetyl-CoA <=> CoA + Acetoacetyl-CoA (R00238, EC 2.3.1.9). Catalysed by acetyl-CoA C-acetyltransferase: yqeF (ECO111_3573).
- (R)-Methylmalonyl-CoA <=> Succinyl-CoA (R00833, EC 5.4.99.2). Catalysed by methylmalonyl-CoA mutase: yliK (ECO111_3653).
- 2-Phosphoglycolate => Glycolate. 2-Phosphoglycolate + H2O <=> Glycolate + Orthophosphate (R01334, EC 3.1.3.18). Catalysed by phosphoglycolate phosphatase: gph (ECO111_4194).
- Glycolate + Oxygen <=> Glyoxylate + Hydrogen peroxide (R00475, EC 1.1.3.15). Catalysed by glycolate dehydrogenase FAD-linked subunit: glcD (ECO111_3801); glycolate dehydrogenase FAD-binding subunit: glcE (ECO111_3800); glycolate dehydrogenase iron-sulfur subunit: glcF (ECO111_3799).
- Hydrogen peroxide => Oxygen. 2 Hydrogen peroxide <=> Oxygen + 2 H2O (R00009, EC 1.11.1.6). Catalysed by catalase: katE (ECO111_2243).
- Glycine => L-Serine. 5,10-Methylenetetrahydrofolate + Glycine + H2O <=> Tetrahydrofolate + L-Serine (R00945, EC 2.1.2.1). Catalysed by glycine hydroxymethyltransferase: glyA (ECO111_3277).
- Hydroxypyruvate => D-Glycerate. D-Glycerate + NAD+ <=> Hydroxypyruvate + NADH + H+ (R01388, EC 1.1.1.81). Catalysed by glyoxylate/hydroxypyruvate/2-ketogluconate reductase: tiaE (ECO111_4373); glyoxylate/hydroxypyruvate reductase: ycdW (ECO111_1310).
- Hydroxypyruvate => D-Glycerate. D-Glycerate + NADP+ <=> Hydroxypyruvate + NADPH + H+ (R01392, EC 1.1.1.79, 1.1.1.81). Catalysed by glyoxylate/hydroxypyruvate/2-ketogluconate reductase: tiaE; glyoxylate/hydroxypyruvate reductase: ycdW.
- Glycine => Ammonia. Glycine + Tetrahydrofolate + NAD+ <=> 5,10-Methylenetetrahydrofolate + Ammonia + CO2 + NADH + H+ (R01221, EC 1.4.1.27). Catalysed by glycine cleavage system P protein (glycine dehydrogenase): gcvP (ECO111_3641); dihydrolipoyl dehydrogenase: lpd (ECO111_0117); glycine cleavage system T protein (aminomethyltransferase): gcvT (ECO111_3643); glycine cleavage system H protein: gcvH (ECO111_3642).
- Glyoxylate => 2-Hydroxy-3-oxopropanoate. 2 Glyoxylate <=> 2-Hydroxy-3-oxopropanoate + CO2 (R00013, EC 4.1.1.47). Catalysed by tartronate-semialdehyde synthase: gcl (ECO111_0540).
- Formate <=> CO2. Formate + NAD+ <=> H+ + CO2 + NADH (R00519, EC 1.17.1.9). Catalysed by formate dehydrogenase major subunit: fdoG (ECO111_4717); formate dehydrogenase iron-sulfur subunit: fdoH (ECO111_4716); formate dehydrogenase subunit gamma: fdoI (ECO111_4715).
- Oxalyl-CoA => Formyl-CoA. Oxalyl-CoA <=> Formyl-CoA + CO2 (R01908, EC 4.1.1.8). Catalysed by oxalyl-CoA decarboxylase: oxc (ECO111_3109).
- Formyl-CoA => Oxalyl-CoA + Formate. Formyl-CoA + Oxalate <=> Formate + Oxalyl-CoA (R07290, EC 2.8.3.16). Catalysed by formyl-CoA transferase: frc (ECO111_3110).
- Glycolate <=> Glyoxylate. Glycolate + NADP+ <=> Glyoxylate + NADPH + H+ (R00465, EC 1.1.1.79). Catalysed by glyoxylate/hydroxypyruvate/2-ketogluconate reductase: tiaE; glyoxylate/hydroxypyruvate reductase: ycdW.
- Glycolate => Glyoxylate. Glycolate + Acceptor <=> Glyoxylate + Reduced acceptor (R00476, EC 1.1.99.14). Catalysed by glycolate dehydrogenase FAD-linked subunit: glcD; glycolate dehydrogenase FAD-binding subunit: glcE; glycolate dehydrogenase iron-sulfur subunit: glcF.
- L-Glutamate => L-Glutamine. ATP + L-Glutamate + Ammonia <=> ADP + Orthophosphate + L-Glutamine (R00253, EC 6.3.1.2). Catalysed by glutamine synthetase: glnA (ECO111_4690).
- Hydroxypyruvate <=> 2-Hydroxy-3-oxopropanoate (R01394, EC 5.3.1.22). Catalysed by hydroxypyruvate isomerase: hyi (ECO111_0541).
- D-Glycerate <=> 2-Hydroxy-3-oxopropanoate. D-Glycerate + NAD+ <=> 2-Hydroxy-3-oxopropanoate + NADH + H+ (R01745, EC 1.1.1.60). Catalysed by 2-hydroxy-3-oxopropionate reductase: garR (ECO111_3947), glxR (ECO111_0542).
- D-Glycerate <=> 2-Hydroxy-3-oxopropanoate. D-Glycerate + NADP+ <=> 2-Hydroxy-3-oxopropanoate + NADPH + H+ (R01747, EC 1.1.1.60). Catalysed by 2-hydroxy-3-oxopropionate reductase: garR, glxR.
- D-Glycerate => 2-Phospho-D-glycerate. D-Glycerate + ATP <=> 2-Phospho-D-glycerate + ADP (R08572, EC 2.7.1.165). Catalysed by glycerate 2-kinase: glxK (ECO111_0546), garK (ECO111_3946).
- Acetate => Acetyl-CoA. ATP + Acetate + CoA <=> AMP + Diphosphate + Acetyl-CoA (R00235, EC 6.2.1.1). Catalysed by acetyl-CoA synthetase: acs (ECO111_4945).
- (R,R)-Tartaric acid <=> Oxaloacetate. (R,R)-Tartaric acid <=> Oxaloacetate + H2O (R00339, EC 4.2.1.32). Catalysed by L(+)-tartrate dehydratase alpha subunit: ttdA (ECO111_3884); L(+)-tartrate dehydratase beta subunit: ttdB (ECO111_3885).
- 4-Hydroxy-2-oxoglutarate <=> Pyruvate + Glyoxylate (R00470, EC 4.1.3.42). Catalysed by 2-dehydro-3-deoxyphosphogluconate aldolase / (4S)-4-hydroxy-2-oxoglutarate aldolase: eda (ECO111_2358).
- N-Formylderivatives => Formate. 10-Formyltetrahydrofolate + H2O <=> Formate + Tetrahydrofolate (R00944, EC 3.5.1.10). Catalysed by formyltetrahydrofolate deformylase: purU (ECO111_1560).
- Ethylene glycol <=> Glycolaldehyde. Ethylene glycol + NAD+ <=> Glycolaldehyde + NADH + H+ (R01781, EC 1.1.1.77). Catalysed by lactaldehyde reductase: fucO (ECO111_3524).
- meso-Tartaric acid <=> 2-Hydroxy-3-oxosuccinate. meso-Tartaric acid + NAD+ <=> 2-Hydroxy-3-oxosuccinate + NADH + H+ (R02545, EC 1.1.1.93). Catalysed by tartrate dehydrogenase/decarboxylase / D-malate dehydrogenase: yeaU (ECO111_2306).
- (R,R)-Tartaric acid <=> 2-Hydroxy-3-oxosuccinate. (R,R)-Tartaric acid + NAD+ <=> 2-Hydroxy-3-oxosuccinate + NADH + H+ (R06180, EC 1.1.1.93). Catalysed by tartrate dehydrogenase/decarboxylase / D-malate dehydrogenase: yeaU.

Compounds on the reference map, across all species:
Oxygen; CO2; Ammonia; Pyruvate; Acetyl-CoA; L-Glutamate; 2-Oxoglutarate; Hydrogen peroxide; Acetate; Oxaloacetate; Glycine; Succinate; Glyoxylate; Formate; L-Glutamine; L-Serine; Succinyl-CoA; Propanoyl-CoA; Glycerone phosphate; Butanoyl-CoA; (S)-Malate; Citrate; Glycolate; Hydroxypyruvate; 3-Phospho-D-glycerate; Oxalate; D-Glycerate; Glycolaldehyde; Isocitrate; Oxalyl-CoA; Acetoacetyl-CoA; cis-Aconitate; meso-Tartaric acid; 2-Phospho-D-glycerate; (S)-Methylmalonyl-CoA; Formyl-CoA; Crotonoyl-CoA; Pentanoyl-CoA; (R,R)-Tartaric acid; Dihydroxyfumarate; 2-Phosphoglycolate; 4-Hydroxy-2-oxoglutarate; 2-Hydroxy-3-oxopropanoate; D-Ribulose 1,5-bisphosphate; (R)-Methylmalonyl-CoA; Ethylene glycol; Mesaconate; 3-Ethylmalate; 3-Oxalomalate; 3-Propylmalate; Formyl phosphate; 2-Hydroxy-3-oxoadipate; 2-Hydroxy-3-oxosuccinate; trans-2,3-Epoxysuccinate; (R)-3-Hydroxybutanoyl-CoA; L-threo-3-Methylaspartate; L-Malyl-CoA; L-erythro-3-Methylmalyl-CoA; 2-Methylfumaryl-CoA; N-Formylderivatives; (2S)-Ethylmalonyl-CoA; (2S)-Methylsuccinyl-CoA; (2R)-Ethylmalonyl-CoA; D-Ribulose 1-phosphate

Modules complete in this genome:
- Glyoxylate cycle (M00012)
- Glycine cleavage system (M00621)

Related pathways:
- Glycolysis / Gluconeogenesis; Citrate cycle (TCA cycle); Pentose phosphate pathway; Ascorbate and aldarate metabolism; Fatty acid degradation; Purine metabolism; Alanine, aspartate and glutamate metabolism; Glycine, serine and threonine metabolism; Pyruvate metabolism; Carbon fixation by Calvin cycle; Vitamin B6 metabolism; Nitrogen metabolism
